One subsystem of Cecum.out.p_ctg.gfa.seq.fa.len.linear.fa.bin.684 (ParkinsonLab/ChickenGIT_modeling), a genome-scale metabolic model of an organism or community that the file does not name: 8 reactions and 7 genes.

1. pyruvate:thiamin diphosphate acetaldehydetransferase (decarboxylating), EC 2.2.1.6, 4.1.3.18
   H+ + Pyruvate + TPP -> CO2 + 2-Hydroxyethyl-ThPP  (cytosol)
   Genes: sequence_1_91242_92918 or sequence_4_22836_24095

2. pyruvate:NAD+ 2-oxidoreductase (CoA-acetylating), EC 1.8.1.4, 1.6.4.3
   Pyruvate + NAD + CoA -> CO2 + NADH + Acetyl-CoA  (cytosol)
   Genes: sequence_5_109041_110417

3. glycine synthase, EC 2.1.2.10
   NAD + Glycine + Tetrahydrofolate -> CO2 + NADH + NH3 + 5-10-Methylenetetrahydrofolate  (cytosol)
   Genes: sequence_11_6163_4979 or sequence_5_105279_106550 or sequence_11_7700_6618 or sequence_5_103742_104824 or sequence_5_109041_110417

4. Dihydrolipoamide:NAD+ oxidoreductase, EC 1.8.1.4, 1.6.4.3
   NAD + Dihydrolipoamide <-> H+ + NADH + Lipoamide  (cytosol)
   Genes: sequence_5_109041_110417

5. 2-oxoadipate dehydrogenase complex, EC 1.8.1.4, 1.6.4.3
   H+ + NAD + CoA + 2-Oxoadipate -> CO2 + NADH + Glutaryl-CoA  (cytosol)
   Genes: sequence_5_109041_110417

6. dihydrolipoylprotein:NAD+ oxidoreductase, EC 1.8.1.4, 1.6.4.3
   NAD + Dihydrolipolprotein <-> H+ + NADH + Lipoylprotein  (cytosol)
   Genes: sequence_5_109041_110417

7. 2-Oxoglutarate dehydrogenase complex, EC 1.8.1.4, 1.6.4.3
   NAD + CoA + 2-Oxoglutarate -> CO2 + NADH + Succinyl-CoA  (cytosol)
   Genes: sequence_5_109041_110417

8. enzyme N6-(dihydrolipoyl)lysine:NAD+ oxidoreductase, EC 1.8.1.4, 1.6.4.3
   NAD + Dihydrolipoamide-E <-> H+ + NADH + Enzyme N6-(lipoyl)lysine  (cytosol)
   Genes: sequence_5_109041_110417

Genes: sequence_1_91242_92918, sequence_4_22836_24095, sequence_5_109041_110417, sequence_11_6163_4979, sequence_5_105279_106550, sequence_11_7700_6618, sequence_5_103742_104824

Subsystem: pyruvate decarboxylation to acetyl CoA